Transport [c, vm] in Saccharomyces cerevisiae S288C
Subsystem of The Consensus Genome-Scale Metabolic Model of Yeast (hongzhonglu/digital_cell_course), a genome-scale metabolic model of Saccharomyces cerevisiae S288C. It holds 13 reactions.

- H2O [cytoplasm] <=> H2O [vacuolar membrane]. H2O transport, cytoplasm-vacuolar membrane, no gene assigned.
- H+ [cytoplasm] <=> H+ [vacuolar membrane]. H+ transport, cytoplasm-vacuolar membrane, no gene assigned.
- ATP [cytoplasm] <=> ATP [vacuolar membrane]. ATP transport, cytoplasm-vacuolar membrane, no gene assigned.
- ADP [cytoplasm] <=> ADP [vacuolar membrane]. ADP transport, cytoplasm-vacuolar membrane, no gene assigned.
- CO2 [cytoplasm] <=> CO2 [vacuolar membrane]. carbon dioxide transport, cytoplasm-vacuolar membrane, no gene assigned.
- 1-phosphatidyl-1D-myo-inositol 3,5-bisphosphate (1-16:0, 2-16:1) [vacuolar membrane] <=> 1-phosphatidyl-1D-myo-inositol 3,5-bisphosphate (1-16:0, 2-16:1) [cytoplasm]. 1-phosphatidyl-1D-myo-inositol 3,5-bisphosphate (1-16:0, 2-16:1) transport, vacuolar membrane-cytoplasm, no gene assigned.
- 1-phosphatidyl-1D-myo-inositol 3,5-bisphosphate (1-16:1, 2-16:1) [vacuolar membrane] <=> 1-phosphatidyl-1D-myo-inositol 3,5-bisphosphate (1-16:1, 2-16:1) [cytoplasm]. 1-phosphatidyl-1D-myo-inositol 3,5-bisphosphate (1-16:1, 2-16:1) transport, vacuolar membrane-cytoplasm, no gene assigned.
- 1-phosphatidyl-1D-myo-inositol 3,5-bisphosphate (1-18:0, 2-16:1) [vacuolar membrane] <=> 1-phosphatidyl-1D-myo-inositol 3,5-bisphosphate (1-18:0, 2-16:1) [cytoplasm]. 1-phosphatidyl-1D-myo-inositol 3,5-bisphosphate (1-18:0, 2-16:1) transport, vacuolar membrane-cytoplasm, no gene assigned.
- 1-phosphatidyl-1D-myo-inositol 3,5-bisphosphate (1-18:1, 2-16:1) [vacuolar membrane] <=> 1-phosphatidyl-1D-myo-inositol 3,5-bisphosphate (1-18:1, 2-16:1) [cytoplasm]. 1-phosphatidyl-1D-myo-inositol 3,5-bisphosphate (1-18:1, 2-16:1) transport, vacuolar membrane-cytoplasm, no gene assigned.
- 1-phosphatidyl-1D-myo-inositol 3,5-bisphosphate (1-16:0, 2-18:1) [vacuolar membrane] <=> 1-phosphatidyl-1D-myo-inositol 3,5-bisphosphate (1-16:0, 2-18:1) [cytoplasm]. 1-phosphatidyl-1D-myo-inositol 3,5-bisphosphate (1-16:0, 2-18:1) transport, vacuolar membrane-cytoplasm, no gene assigned.
- 1-phosphatidyl-1D-myo-inositol 3,5-bisphosphate (1-16:1, 2-18:1) [vacuolar membrane] <=> 1-phosphatidyl-1D-myo-inositol 3,5-bisphosphate (1-16:1, 2-18:1) [cytoplasm]. 1-phosphatidyl-1D-myo-inositol 3,5-bisphosphate (1-16:1, 2-18:1) transport, vacuolar membrane-cytoplasm, no gene assigned.
- 1-phosphatidyl-1D-myo-inositol 3,5-bisphosphate (1-18:0, 2-18:1) [vacuolar membrane] <=> 1-phosphatidyl-1D-myo-inositol 3,5-bisphosphate (1-18:0, 2-18:1) [cytoplasm]. 1-phosphatidyl-1D-myo-inositol 3,5-bisphosphate (1-18:0, 2-18:1) transport, vacuolar membrane-cytoplasm, no gene assigned.
- 1-phosphatidyl-1D-myo-inositol 3,5-bisphosphate (1-18:1, 2-18:1) [vacuolar membrane] <=> 1-phosphatidyl-1D-myo-inositol 3,5-bisphosphate (1-18:1, 2-18:1) [cytoplasm]. 1-phosphatidyl-1D-myo-inositol 3,5-bisphosphate (1-18:1, 2-18:1) transport, vacuolar membrane-cytoplasm, no gene assigned.